A KEGG organism pathway
Organism: Erwinia billingiae (Prokaryotes > Bacteria > Enterobacteria > Erwinia) (part 9 of 9)
Derived from the reference map by orthology, which does not show that the pathway is active here.

Further reactions
- Nicotinamide-beta-riboside <=> Nicotinamide D-ribonucleotide. Nicotinamide D-ribonucleotide + H2O <=> Nicotinamide-beta-riboside + Orthophosphate (R02323, EC 3.1.3.5). Catalysed by 5'-nucleotidase: nagD; 5'/3'-nucleotidase: surE; 5'-nucleotidase / UDP-sugar diphosphatase: ushA.
- Nicotinamide D-ribonucleotide <=> NAD+. NAD+ + H2O <=> AMP + Nicotinamide D-ribonucleotide (R00103, EC 3.6.1.22, 3.6.1.9). Catalysed by NAD+ diphosphatase: nudC; nucleoside triphosphate diphosphatase: mazG.
- Nicotinamide D-ribonucleotide <=> NAD+. ATP + Nicotinamide D-ribonucleotide <=> Diphosphate + NAD+ (R00137, EC 2.7.7.1, 2.7.7.18). Catalysed by nicotinate-nucleotide adenylyltransferase: nadD; HTH-type transcriptional regulator, transcriptional repressor of NAD biosynthesis genes: nadR.
- Nicotinamide D-ribonucleotide <=> Nicotinamide. Nicotinamide D-ribonucleotide + Diphosphate <=> Nicotinamide + 5-Phospho-alpha-D-ribose 1-diphosphate (R01271, EC 2.4.2.12). Catalysed by nicotinamide phosphoribosyltransferase: EbC_41490.
- Nicotinamide D-ribonucleotide <=> Nicotinate D-ribonucleotide. Nicotinamide D-ribonucleotide + H2O <=> Nicotinate D-ribonucleotide + Ammonia (R02322, EC 3.5.1.42). Catalysed by nicotinamide-nucleotide amidase: cinA (EbC_34840).
- Nicotinamide-beta-riboside <=> Nicotinamide D-ribonucleotide. ATP + Nicotinamide-beta-riboside <=> ADP + Nicotinamide D-ribonucleotide (R02324, EC 2.7.1.22). Catalysed by HTH-type transcriptional regulator, transcriptional repressor of NAD biosynthesis genes: nadR.
- L-Rhamnose <=> L-Rhamnulose (R02437, EC 5.3.1.14). Catalysed by L-rhamnose isomerase: EbC_20360.
- L-Rhamnulose <=> L-Rhamnulose 1-phosphate. ATP + L-Rhamnulose <=> ADP + L-Rhamnulose 1-phosphate (R03014, EC 2.7.1.5). Catalysed by rhamnulokinase: rhaB.
- L-Rhamnulose 1-phosphate <=> Glycerone phosphate. L-Rhamnulose 1-phosphate <=> Glycerone phosphate + (S)-Lactaldehyde (R02263, EC 4.1.2.19). Catalysed by rhamnulose-1-phosphate aldolase: rhaD.
- 2,4-Diketo-3-deoxy-L-fuconate <=> (S)-Lactate. 2,4-Diketo-3-deoxy-L-fuconate + H2O <=> (S)-Lactate + Pyruvate (R10691, EC 3.7.1.26). Catalysed by 2,4-didehydro-3-deoxy-L-rhamnonate hydrolase: EbC_34990.
- Deoxycytidine <=> Deoxyuridine. Deoxycytidine + H2O <=> Deoxyuridine + Ammonia (R02485, EC 3.5.4.5). Catalysed by cytidine deaminase: cdd.
- Deoxyuridine <=> dUMP. ATP + Deoxyuridine <=> ADP + dUMP (R02099, EC 2.7.1.21). Catalysed by thymidine kinase: tdk.
- Deoxyuridine <=> dUMP. dUMP + H2O <=> Deoxyuridine + Orthophosphate (R02102, EC 3.1.3.5, 3.1.3.89, 3.1.3.-). Catalysed by 5'-nucleotidase: nagD; 5'/3'-nucleotidase: surE; 5'-deoxynucleotidase: EbC_30820; pyrimidine 5'-nucleotidase: yjjG; 5'-nucleotidase / UDP-sugar diphosphatase: ushA.
- Deoxyuridine <=> Uracil. Deoxyuridine + Orthophosphate <=> Uracil + 2-Deoxy-D-ribose 1-phosphate (R02484, EC 2.4.2.3, 2.4.2.4, 2.4.2.1). Catalysed by uridine phosphorylase: udp; thymidine phosphorylase: EbC_06090; purine-nucleoside phosphorylase: deoD.
- (R)-Lactaldehyde <=> Methylglyoxal. (R)-Lactaldehyde + NAD+ <=> Methylglyoxal + NADH + H+ (R02527, EC 1.1.1.79). Catalysed by glyoxylate/hydroxypyruvate reductase: EbC_26190, EbC_28150, EbC_28270.
- (R)-S-Lactoylglutathione <=> Methylglyoxal. (R)-S-Lactoylglutathione <=> Glutathione + Methylglyoxal (R02530, EC 4.4.1.5). Catalysed by lactoylglutathione lyase: gloA (EbC_19200).
- Mannitol <=> D-Mannitol 1-phosphate. Protein N(pi)-phospho-L-histidine + Mannitol <=> Protein histidine + D-Mannitol 1-phosphate (R02704, EC 2.7.1.197). Catalysed by mannitol PTS system EIIA component: EbC_11370; mannitol PTS system EIICBA or EIICB component: mtlA (EbC_45220).
- beta-D-Fructose 6-phosphate <=> alpha-D-Glucose 6-phosphate. alpha-D-Glucose 6-phosphate <=> beta-D-Fructose 6-phosphate (R02740, EC 5.3.1.9). Catalysed by glucose-6-phosphate isomerase: pgi.
- 2-Deoxy-D-ribose 1-phosphate <=> 2-Deoxy-D-ribose 5-phosphate (R02749, EC 5.4.2.7). Catalysed by phosphopentomutase: deoB.
- 2-Deoxy-D-ribose 5-phosphate <=> D-Glyceraldehyde 3-phosphate. 2-Deoxy-D-ribose 5-phosphate <=> D-Glyceraldehyde 3-phosphate + Acetaldehyde (R01066, EC 4.1.2.4). Catalysed by deoxyribose-phosphate aldolase: deoC (EbC_06080), deoC (EbC_06220).
- 2-Deoxy-D-ribose 5-phosphate <=> Deoxyribose. 2-Deoxy-D-ribose 5-phosphate + ADP <=> Deoxyribose + ATP (R02750, EC 2.7.1.15, 2.7.1.229). Catalysed by ribokinase: rbsK, EbC_03290, EbC_06230.
- 3-Oxoacyl-[acyl-carrier protein] <=> (3R)-3-Hydroxyacyl-[acyl-carrier protein]. (3R)-3-Hydroxyacyl-[acyl-carrier protein] + NADP+ <=> 3-Oxoacyl-[acyl-carrier protein] + NADPH + H+ (R02767, EC 1.1.1.100). Catalysed by 3-oxoacyl-[acyl-carrier protein] reductase: EbC_10680, EbC_10690, EbC_16020, fabG, EbC_21520.
- (3R)-3-Hydroxyacyl-[acyl-carrier protein] <=> trans-2,3-Dehydroacyl-[acyl-carrier protein]. (3R)-3-Hydroxyacyl-[acyl-carrier protein] <=> trans-2,3-Dehydroacyl-[acyl-carrier protein] + H2O (R10208, EC 4.2.1.59). Catalysed by 3-hydroxyacyl-[acyl-carrier protein] dehydratase / trans-2-decenoyl-[acyl-carrier protein] isomerase: fabA; 3-hydroxyacyl-[acyl-carrier-protein] dehydratase: fabZ.
- UDP-N-acetylmuramoyl-L-alanine <=> UDP-N-acetylmuramoyl-L-alanyl-D-glutamate. ATP + UDP-N-acetylmuramoyl-L-alanine + D-Glutamate <=> ADP + Orthophosphate + UDP-N-acetylmuramoyl-L-alanyl-D-glutamate (R02783, EC 6.3.2.9). Catalysed by UDP-N-acetylmuramoylalanine--D-glutamate ligase: murD (EbC_07180).
- UDP-N-acetylmuramoyl-L-alanyl-gamma-D-glutamyl-L-lysine <=> UDPMurNAc(oyl-L-Ala-D-gamma-Glu-L-Lys-D-Ala-D-Ala). ATP + UDP-N-acetylmuramoyl-L-alanyl-gamma-D-glutamyl-L-lysine + D-Alanyl-D-alanine <=> ADP + Orthophosphate + UDPMurNAc(oyl-L-Ala-D-gamma-Glu-L-Lys-D-Ala-D-Ala) (R04573, EC 6.3.2.10). Catalysed by UDP-N-acetylmuramoyl-tripeptide--D-alanyl-D-alanine ligase: mra.
- UDPMurNAc(oyl-L-Ala-D-gamma-Glu-L-Lys-D-Ala-D-Ala) <=> MurAc(oyl-L-Ala-D-gamma-Glu-L-Lys-D-Ala-D-Ala)-diphospho-undecaprenol. UDPMurNAc(oyl-L-Ala-D-gamma-Glu-L-Lys-D-Ala-D-Ala) + di-trans,poly-cis-Undecaprenyl phosphate <=> UMP + MurAc(oyl-L-Ala-D-gamma-Glu-L-Lys-D-Ala-D-Ala)-diphospho-undecaprenol (R05629, EC 2.7.8.13). Catalysed by phospho-N-acetylmuramoyl-pentapeptide-transferase: mraY.
- MurAc(oyl-L-Ala-D-gamma-Glu-L-Lys-D-Ala-D-Ala)-diphospho-undecaprenol <=> Undecaprenyl-diphospho-N-acetylmuramoyl-(N-acetylglucosamine)-L-alanyl-gamma-D-glutamyl-L-lysyl-D-alanyl-D-alanine. MurAc(oyl-L-Ala-D-gamma-Glu-L-Lys-D-Ala-D-Ala)-diphospho-undecaprenol + UDP-N-acetyl-alpha-D-glucosamine <=> Undecaprenyl-diphospho-N-acetylmuramoyl-(N-acetylglucosamine)-L-alanyl-gamma-D-glutamyl-L-lysyl-D-alanyl-D-alanine + UDP (R05662, EC 2.4.1.227). Catalysed by UDP-N-acetylglucosamine--N-acetylmuramyl-(pentapeptide) pyrophosphoryl-undecaprenol N-acetylglucosamine transferase: murG.
- XTP <=> Xanthosine 5'-phosphate. XTP + H2O <=> Xanthosine 5'-phosphate + Diphosphate (R02720, EC 3.6.1.66). Catalysed by XTP/dITP diphosphohydrolase: EbC_36740.
- Pantetheine <=> Pantetheine 4'-phosphate. ATP + Pantetheine <=> ADP + Pantetheine 4'-phosphate (R02971, EC 2.7.1.33). Catalysed by type I pantothenate kinase: coaA.
- UDP-N-acetylmuramoyl-L-alanine <=> UDP-N-acetylmuramate. ATP + UDP-N-acetylmuramate + L-Alanine <=> ADP + Orthophosphate + UDP-N-acetylmuramoyl-L-alanine (R03193, EC 6.3.2.8). Catalysed by UDP-N-acetylmuramate--alanine ligase: murC (EbC_07210).
- O-Acetyl-L-homoserine <=> L-Cystathionine. O-Acetyl-L-homoserine + L-Cysteine <=> L-Cystathionine + Acetate (R03217, EC 2.5.1.48). Catalysed by cystathionine gamma-synthase: metB, EbC_34860.
- 4-Trimethylammoniobutanal <=> 4-Trimethylammoniobutanoate. 4-Trimethylammoniobutanal + NAD+ + H2O <=> 4-Trimethylammoniobutanoate + NADH + H+ (R03283, EC 1.2.1.3). Catalysed by aldehyde dehydrogenase (NAD+): EbC_28360.
- 2-Carboxy-2,5-dihydro-5-oxofuran-2-acetate <=> 2-Oxo-2,3-dihydrofuran-5-acetate. 2-Carboxy-2,5-dihydro-5-oxofuran-2-acetate <=> 2-Oxo-2,3-dihydrofuran-5-acetate + CO2 (R03470, EC 4.1.1.44). Catalysed by 4-carboxymuconolactone decarboxylase: EbC_11660, EbC_25720.
- 2',3'-Cyclic AMP <=> 3'-AMP. 2',3'-Cyclic AMP + H2O <=> 3'-AMP (R03537, EC 3.1.4.16). Catalysed by 2',3'-cyclic-nucleotide 2'-phosphodiesterase / 3'-nucleotidase: cpdB (EbC_04690).
- 3'-AMP <=> Adenosine. 3'-AMP + H2O <=> Adenosine + Orthophosphate (R01562, EC 3.1.3.6). Catalysed by 2',3'-cyclic-nucleotide 2'-phosphodiesterase / 3'-nucleotidase: cpdB; 5'/3'-nucleotidase: surE.
- 2',3'-Cyclic UMP <=> 3'-UMP. 2',3'-Cyclic UMP + H2O <=> 3'-UMP (R03538, EC 3.1.4.16). Catalysed by 2',3'-cyclic-nucleotide 2'-phosphodiesterase / 3'-nucleotidase: cpdB.
- 3'-UMP <=> Uridine. 3'-UMP + H2O <=> Uridine + Orthophosphate (R01877, EC 3.1.3.6). Catalysed by 2',3'-cyclic-nucleotide 2'-phosphodiesterase / 3'-nucleotidase: cpdB; 5'/3'-nucleotidase: surE.
- Carbamate <=> Carbamoyl phosphate. ATP + Carbamate <=> ADP + Carbamoyl phosphate (R01395, EC 6.3.5.5). Catalysed by carbamoyl-phosphate synthase large subunit: carB; carbamoyl-phosphate synthase small subunit: carA.
- D-Allose 6-phosphate <=> D-Allulose 6-phosphate (R09030, EC 5.3.1.6). Catalysed by ribose 5-phosphate isomerase B: rpiB.
- L-Selenocysteine <=> L-Alanine + Hydrogen selenide. L-Selenocysteine + Reduced acceptor <=> Hydrogen selenide + L-Alanine + Acceptor (R03599, EC 4.4.1.16). Catalysed by cysteine desulfurase / selenocysteine lyase: sufS (EbC_19050).
- Hydrogen selenide <=> Selenophosphoric acid. ATP + Hydrogen selenide + H2O <=> AMP + Selenophosphoric acid + Orthophosphate (R03595, EC 2.7.9.3). Catalysed by selenide, water dikinase: selD (EbC_24140).
- Selenophosphoric acid <=> L-Selenocysteinyl-tRNA(Sec). L-Seryl-tRNA(Sec) + Selenophosphoric acid <=> L-Selenocysteinyl-tRNA(Sec) + Orthophosphate (R08219, EC 2.9.1.1). Catalysed by L-seryl-tRNA(Ser) seleniumtransferase: EbC_04910, selA (EbC_45400).
- Linoleate <=> Phosphatidylcholine. Phosphatidylcholine + H2O <=> 1-Acyl-sn-glycero-3-phosphocholine + Linoleate (R07064, EC 3.1.1.4). Catalysed by phospholipase A1/A2: pldA.
- Glutaminyl-tRNA <=> L-Glutamine. ATP + L-Glutamine + tRNA(Gln) <=> AMP + Diphosphate + Glutaminyl-tRNA (R03652, EC 6.1.1.18). Catalysed by glutaminyl-tRNA synthetase: glnS (EbC_12720).
- 2-Dehydro-3-deoxy-L-fuconate <=> L-Fuconate. L-Fuconate <=> 2-Dehydro-3-deoxy-L-fuconate + H2O (R03688, EC 4.2.1.68). Catalysed by L-fuconate dehydratase: EbC_34980.
- Phylloquinone <=> Phylloquinol. Phylloquinone + NADH + H+ <=> Phylloquinol + NAD+ (R03816, EC 1.6.5.2). Catalysed by NAD(P)H dehydrogenase (quinone): wrbA; NAD(P)H dehydrogenase (quinone): EbC_03980.
- Glutaminyl-tRNA <=> L-Glutamyl-tRNA(Gln). Glutaminyl-tRNA + L-Glutamate + Orthophosphate + ADP <=> L-Glutamyl-tRNA(Gln) + L-Glutamine + ATP + H2O (R03905, EC 6.3.5.7). Catalysed by aspartyl-tRNA(Asn)/glutamyl-tRNA(Gln) amidotransferase subunit A: EbC_11470, EbC_35190, EbC_38860.
- 2',3'-Cyclic CMP <=> 3'-CMP. 2',3'-Cyclic CMP + H2O <=> 3'-CMP (R03929, EC 3.1.4.16). Catalysed by 2',3'-cyclic-nucleotide 2'-phosphodiesterase / 3'-nucleotidase: cpdB.
- 3'-CMP <=> Cytidine. 3'-CMP + H2O <=> Cytidine + Orthophosphate (R02370, EC 3.1.3.6). Catalysed by 2',3'-cyclic-nucleotide 2'-phosphodiesterase / 3'-nucleotidase: cpdB; 5'/3'-nucleotidase: surE.
- 3-Hydroxyisovaleryl-CoA <=> 3-Methylcrotonyl-CoA. 3-Hydroxyisovaleryl-CoA <=> 3-Methylcrotonyl-CoA + H2O (R04137, EC 4.2.1.17). Catalysed by 3-hydroxyacyl-CoA dehydrogenase / enoyl-CoA hydratase / 3-hydroxybutyryl-CoA epimerase: fadJ; 3-hydroxyacyl-CoA dehydrogenase / enoyl-CoA hydratase / 3-hydroxybutyryl-CoA epimerase / enoyl-CoA isomerase: fadB.
- Globoside <=> alpha-D-Galactosyl-(1->4)-beta-D-galactosyl-(1->4)-beta-D-glucosyl-(1<->1)-ceramide. alpha-D-Galactosyl-(1->4)-beta-D-galactosyl-(1->4)-beta-D-glucosyl-(1<->1)-ceramide + N-Acetyl-D-galactosamine <=> Globoside + H2O (R04184, EC 3.2.1.52). Catalysed by hexosaminidase: chb.
- (2S,3S)-3-Hydroxy-2-methylbutanoyl-CoA <=> 2-Methylacetoacetyl-CoA. (2S,3S)-3-Hydroxy-2-methylbutanoyl-CoA + NAD+ <=> 2-Methylacetoacetyl-CoA + NADH + H+ (R04203, EC 1.1.1.35). Catalysed by 3-hydroxyacyl-CoA dehydrogenase / enoyl-CoA hydratase / 3-hydroxybutyryl-CoA epimerase: fadJ; 3-hydroxyacyl-CoA dehydrogenase / enoyl-CoA hydratase / 3-hydroxybutyryl-CoA epimerase / enoyl-CoA isomerase: fadB.
- (2S,3S)-3-Hydroxy-2-methylbutanoyl-CoA <=> 2-Methylbut-2-enoyl-CoA. (2S,3S)-3-Hydroxy-2-methylbutanoyl-CoA <=> 2-Methylbut-2-enoyl-CoA + H2O (R04204, EC 4.2.1.17). Catalysed by 3-hydroxyacyl-CoA dehydrogenase / enoyl-CoA hydratase / 3-hydroxybutyryl-CoA epimerase: fadJ; 3-hydroxyacyl-CoA dehydrogenase / enoyl-CoA hydratase / 3-hydroxybutyryl-CoA epimerase / enoyl-CoA isomerase: fadB.
- (1E)-4-Oxobut-1-ene-1,2,4-tricarboxylate <=> (1E,3E)-4-Hydroxybuta-1,3-diene-1,2,4-tricarboxylate (R07839, EC 5.3.2.8). Catalysed by 4-oxalomesaconate tautomerase: EbC_05340.
- 4-Carboxy-4-hydroxy-2-oxoadipate <=> (1E)-4-Oxobut-1-ene-1,2,4-tricarboxylate. 4-Carboxy-4-hydroxy-2-oxoadipate <=> (1E)-4-Oxobut-1-ene-1,2,4-tricarboxylate + H2O (R04478, EC 4.2.1.83). Catalysed by 4-oxalomesaconate hydratase: EbC_05360.
- N-Acetyl-D-galactosaminyl-(N-acetylneuraminyl)-D-galactosyl-D-glucosylceramide <=> GM3. N-Acetyl-D-galactosaminyl-(N-acetylneuraminyl)-D-galactosyl-D-glucosylceramide + H2O <=> GM3 + N-Acetyl-D-galactosamine (R04586, EC 3.2.1.52). Catalysed by hexosaminidase: chb.
- 5-Hydroxyindoleacetaldehyde <=> 5-Hydroxyindoleacetate. 5-Hydroxyindoleacetaldehyde + NAD+ + H2O <=> 5-Hydroxyindoleacetate + H+ + NADH (R04903, EC 1.2.1.3). Catalysed by aldehyde dehydrogenase (NAD+): EbC_28360.
- L-Selenocysteine <=> L-Selenocystathionine. O-Phosphorylhomoserine + L-Selenocysteine <=> L-Selenocystathionine + Orthophosphate (R04944, EC 2.5.1.48). Catalysed by cystathionine gamma-synthase: metB, EbC_34860.
- L-Selenocystathionine <=> Selenohomocysteine. L-Selenocystathionine + H2O <=> Selenohomocysteine + Ammonia + Pyruvate (R04941, EC 4.4.1.13). Catalysed by cysteine-S-conjugate beta-lyase: metC; cysteine-S-conjugate beta-lyase: malY, EbC_25230.
- Selenohomocysteine <=> L-Selenomethionine. Selenohomocysteine + 5-Methyltetrahydropteroyltri-L-glutamate <=> L-Selenomethionine + Tetrahydropteroyltri-L-glutamate (R09365, EC 2.1.1.13, 2.1.1.14). Catalysed by 5-methyltetrahydrofolate--homocysteine methyltransferase: metH; 5-methyltetrahydropteroyltriglutamate--homocysteine methyltransferase: metE.
- L-Selenomethionine <=> Methaneselenol. L-Selenomethionine + H2O <=> Methaneselenol + Ammonia + 2-Oxobutanoate (R04770, EC 4.4.1.11). Catalysed by methionine-gamma-lyase: mdeA.
- L-Selenomethionine <=> Selenomethionyl-tRNA(Met). ATP + L-Selenomethionine + tRNA(Met) <=> AMP + Diphosphate + Selenomethionyl-tRNA(Met) (R04773, EC 6.1.1.10). Catalysed by methionyl-tRNA synthetase: metG (EbC_29740).
- L-Selenocysteine <=> L-Selenocystathionine. O-Succinyl-L-homoserine + L-Selenocysteine <=> L-Selenocystathionine + Succinate (R04946, EC 2.5.1.48). Catalysed by cystathionine gamma-synthase: metB, EbC_34860.
- GA2 <=> Lactosylceramide. GA2 + H2O <=> Lactosylceramide + N-Acetyl-D-galactosamine (R03492, EC 3.2.1.52). Catalysed by hexosaminidase: chb.
- 2',3'-Cyclic GMP <=> Guanosine 3'-phosphate. 2',3'-Cyclic GMP + H2O <=> Guanosine 3'-phosphate (R05135, EC 3.1.4.16). Catalysed by 2',3'-cyclic-nucleotide 2'-phosphodiesterase / 3'-nucleotidase: cpdB.
- Guanosine 3'-phosphate <=> Guanosine. Guanosine 3'-phosphate + H2O <=> Guanosine + Orthophosphate (R02148, EC 3.1.3.6). Catalysed by 2',3'-cyclic-nucleotide 2'-phosphodiesterase / 3'-nucleotidase: cpdB; 5'/3'-nucleotidase: surE.
- trans-3-Chloroacrylic acid <=> trans-3-Chloroallyl aldehyde. trans-3-Chloroallyl aldehyde + H2O <=> trans-3-Chloroacrylic acid + 2 H+ (R05237, EC 1.2.1.3). Catalysed by aldehyde dehydrogenase (NAD+): EbC_28360.
- trans-3-Chloroallyl aldehyde <=> trans-3-Chloro-2-propene-1-ol. trans-3-Chloro-2-propene-1-ol + NAD+ <=> trans-3-Chloroallyl aldehyde + NADH + H+ (R05233, EC 1.1.1.1). Catalysed by S-(hydroxymethyl)glutathione dehydrogenase / alcohol dehydrogenase: EbC_23190, adhC; acetaldehyde dehydrogenase / alcohol dehydrogenase: EbC_24010.
- cis-3-Chloroacrylic acid <=> cis-3-Chloroallyl aldehyde. cis-3-Chloroallyl aldehyde + H2O <=> cis-3-Chloroacrylic acid + 2 H+ (R05238, EC 1.2.1.3). Catalysed by aldehyde dehydrogenase (NAD+): EbC_28360.
- cis-3-Chloroallyl aldehyde <=> cis-3-Chloro-2-propene-1-ol. cis-3-Chloro-2-propene-1-ol + NAD+ <=> cis-3-Chloroallyl aldehyde + NADH + H+ (R05234, EC 1.1.1.1). Catalysed by S-(hydroxymethyl)glutathione dehydrogenase / alcohol dehydrogenase: EbC_23190, adhC; acetaldehyde dehydrogenase / alcohol dehydrogenase: EbC_24010.
- Chloroacetic acid <=> Chloroacetaldehyde. Chloroacetaldehyde + NAD+ + H2O <=> Chloroacetic acid + NADH + H+ (R05286, EC 1.2.1.3). Catalysed by aldehyde dehydrogenase (NAD+): EbC_28360.
- Chloroacetic acid <=> Glycolate. Chloroacetic acid + H2O <=> Glycolate + Hydrochloric acid (R05287, EC 3.8.1.2, 3.8.1.3). Catalysed by 2-haloacid dehalogenase: EbC_28350, EbC_pEb17200320; haloacetate dehalogenase: EbC_06280.
- cis-2-Chloro-4-carboxymethylenebut-2-en-1,4-olide <=> 2-Chloromaleylacetate. cis-2-Chloro-4-carboxymethylenebut-2-en-1,4-olide + H2O <=> 2-Chloromaleylacetate (R05511, EC 3.1.1.45). Catalysed by carboxymethylenebutenolidase: EbC_02300, EbC_37700.
- Biuret <=> Urea-1-carboxylate. Biuret + H2O <=> Urea-1-carboxylate + Ammonia (R05563, EC 3.5.1.84). Catalysed by biuret amidohydrolase: EbC_35210.
- D-Arabitol <=> D-Xylulose. D-Arabitol + NAD+ <=> D-Xylulose + NADH + H+ (R05604, EC 1.1.1.11). Catalysed by D-arabinitol 4-dehydrogenase: dalD.
- D-Galactarate <=> 5-Dehydro-4-deoxy-D-glucarate. D-Galactarate <=> 5-Dehydro-4-deoxy-D-glucarate + H2O (R05608, EC 4.2.1.42). Catalysed by galactarate dehydratase: garD (EbC_35570).
- Reduced riboflavin <=> Riboflavin. Reduced riboflavin + NADP+ <=> Riboflavin + NADPH + H+ (R05707, EC 1.5.1.41). Catalysed by NAD(P)H-flavin reductase: fre.
- D-Sorbitol <=> Sorbitol 6-phosphate. Protein N(pi)-phospho-L-histidine + D-Sorbitol <=> Protein histidine + Sorbitol 6-phosphate (R05820, EC 2.7.1.198). Catalysed by glucitol/sorbitol PTS system EIIA component: srlB (EbC_25920); glucitol/sorbitol PTS system EIIB component: srlE (EbC_25930); glucitol/sorbitol PTS system EIIC component: srlA (EbC_25940).
- Sorbitol 6-phosphate <=> D-Fructose 6-phosphate. Sorbitol 6-phosphate + NAD+ <=> D-Fructose 6-phosphate + NADH + H+ (R07133, EC 1.1.1.140). Catalysed by sorbitol-6-phosphate 2-dehydrogenase: srlD (EbC_25910).
- L-Allothreonine <=> Glycine. L-Allothreonine <=> Glycine + Acetaldehyde (R06171, EC 4.1.2.48). Catalysed by threonine aldolase: adhE.
- (R,R)-Tartaric acid <=> 2-Hydroxy-3-oxosuccinate. (R,R)-Tartaric acid + NAD+ <=> 2-Hydroxy-3-oxosuccinate + NADH + H+ (R06180, EC 1.1.1.93). Catalysed by tartrate dehydrogenase/decarboxylase / D-malate dehydrogenase: ttuC\'.
- 1-(1-Alkenyl)-sn-glycero-3-phosphoethanolamine <=> O-1-Alk-1-enyl-2-acyl-sn-glycero-3-phosphoethanolamine. O-1-Alk-1-enyl-2-acyl-sn-glycero-3-phosphoethanolamine + H2O <=> 1-(1-Alkenyl)-sn-glycero-3-phosphoethanolamine + Carboxylate (R07379, EC 3.1.1.4). Catalysed by phospholipase A1/A2: pldA.
- 4-Fluoromuconolactone <=> 2-Maleylacetate. 4-Fluoromuconolactone + H2O <=> 2-Maleylacetate + Hydrofluoric acid (R08121, EC 3.1.1.45). Catalysed by carboxymethylenebutenolidase: EbC_02300, EbC_37700.
- Ethanol <=> Acetaldehyde. Ethanol + Ubiquinone <=> Acetaldehyde + Ubiquinol (R09479, EC 1.1.5.5). Catalysed by alcohol dehydrogenase (quinone), cytochrome c subunit: EbC_03760, EbC_23280.
- Reduced riboflavin <=> Riboflavin. Reduced riboflavin + NAD+ <=> Riboflavin + NADH + H+ (R09750, EC 1.5.1.41). Catalysed by NAD(P)H-flavin reductase: fre.
- 1D-chiro-Inositol <=> 1-Keto-D-chiro-inositol. 1D-chiro-Inositol + NAD+ <=> 1-Keto-D-chiro-inositol + NADH + H+ (R09951, EC 1.1.1.369). Catalysed by myo-inositol 2-dehydrogenase / D-chiro-inositol 1-dehydrogenase: EbC_21670, iolG, EbC_42810.
- 1-Keto-D-chiro-inositol <=> 2,4,6/3,5-Pentahydroxycyclohexanone (R09952, EC 5.3.99.11). Catalysed by 2-keto-myo-inositol isomerase: EbC_42710.
- Linamarin <=> Acetone cyanohydrin. Linamarin + H2O <=> Acetone cyanohydrin + beta-D-Glucose (R10040, EC 3.2.1.21). Catalysed by beta-glucosidase: bglX, EbC_38390.
- Biotin sulfoxide <=> Biotin. Biotin sulfoxide + NADPH + H+ <=> Biotin + NADP+ + H2O (R10127, EC 1.-.-.-). Catalysed by biotin/methionine sulfoxide reductase: EbC_28090, EbC_36030, EbC_39110.
- 2-Dehydro-3-deoxy-L-fuconate <=> 2,4-Diketo-3-deoxy-L-fuconate. 2-Dehydro-3-deoxy-L-fuconate + NAD+ <=> 2,4-Diketo-3-deoxy-L-fuconate + NADH + H+ (R10690, EC 1.1.1.434). Catalysed by 2-dehydro-3-deoxy-L-fuconate 4-dehydrogenase: EbC_35000.
- Propane-1,2-diol <=> Hydroxyacetone. Propane-1,2-diol + NAD+ <=> Hydroxyacetone + NADH + H+ (R10717, EC 1.1.1.6). Catalysed by glycerol dehydrogenase: gldA.
- L-Allothreonine <=> L-2-Amino-3-oxobutanoic acid. L-Allothreonine + NADP+ <=> L-2-Amino-3-oxobutanoic acid + NADPH + H+ (R10851, EC 1.1.1.381). Catalysed by 3-hydroxy acid dehydrogenase / malonic semialdehyde reductase: EbC_22750.
- (S)-2-Aminobutanoate <=> 2-Oxobutanoate. (S)-2-Aminobutanoate + 2-Oxoglutarate <=> 2-Oxobutanoate + L-Glutamate (R10991, EC 2.6.1.42). Catalysed by branched-chain amino acid aminotransferase: ilvE.
- (S)-2-Aminobutanoate <=> gamma-L-Glutamyl-L-2-aminobutyrate. ATP + L-Glutamate + (S)-2-Aminobutanoate <=> ADP + Orthophosphate + gamma-L-Glutamyl-L-2-aminobutyrate (R10993, EC 6.3.2.2). Catalysed by glutamate---cysteine ligase: gshA.
- gamma-L-Glutamyl-L-2-aminobutyrate <=> Ophthalmate. ATP + gamma-L-Glutamyl-L-2-aminobutyrate + Glycine <=> ADP + Orthophosphate + Ophthalmate (R10994, EC 6.3.2.3). Catalysed by glutathione synthase: rimK.
- Oxamate <=> Oxalate. Oxamate + H2O <=> Oxalate + Ammonia (R11617, EC 3.5.1.126). Catalysed by oxamate amidohydrolase: ggt (EbC_08570).
- H. pylori KDO2-lipid IVA <=> Stearoyl-KDO2-lipid IVA. Octadecanoyl-[acyl-carrier protein] + H. pylori KDO2-lipid IVA <=> Stearoyl-KDO2-lipid IVA + Acyl-carrier protein (R12193, EC 2.3.1.-). Catalysed by Kdo2-lipid IVA lauroyltransferase/acyltransferase: htrB.
- Acyl-[acyl-carrier protein] <=> Acyl phosphate. Acyl-[acyl-carrier protein] + Orthophosphate <=> Acyl phosphate + Acyl-carrier protein (R12240, EC 2.3.1.274). Catalysed by phosphate acyltransferase: plsX (EbC_16520).
- Daidzin <=> Daidzein. Daidzin + H2O <=> Daidzein + beta-D-Glucose (R13051, EC 3.2.1.21). Catalysed by beta-glucosidase: bglX, EbC_38390.
- beta-L-Fucopyranose <=> L-Fucono-1,5-lactone. beta-L-Fucopyranose + NADP+ <=> L-Fucono-1,5-lactone + NADPH + H+ (R13105, EC 1.1.1.435). Catalysed by L-fucose dehydrogenase: EbC_34960.
- Acyl-[acyl-carrier protein] + Malonyl-[acyl-carrier protein] <=> 3-Oxoacyl-[acyl-carrier protein] + CO2 + Acyl-carrier protein (R02768, EC 2.3.1.179, 2.3.1.41). Catalysed by 3-oxoacyl-[acyl-carrier-protein] synthase I: EbC_16000, fabB; 3-oxoacyl-[acyl-carrier-protein] synthase II: EbC_16030, fabF, EbC_21820.

Other genes on the map
- atpB (EbC_45930): ATP synthase, F0 complex, a subunit [K02108]
- atpF (EbC_45910): ATP synthase, F0 complex, b subunit [K02109]
- atpE (EbC_45920): ATP synthase, F0 complex, C subunit [K02110]
- atpA (EbC_45890): ATP synthase, F1 complex, alpha subunit [K02111; EC 7.1.2.2, 7.2.2.1]
- atpD (EbC_45870): ATP synthase, F1 complex, beta subunit [K02112; EC 7.1.2.2, 7.2.2.1]
- atpH (EbC_45900): ATP synthase, F1 complex, delta subunit [K02113]
- atpC (EbC_45860): ATP synthase, F1 complex, epsilon subunit [K02114]
- atpG (EbC_45880): ATP synthase, F1 complex, gamma subunit [K02115]
- cyoC (EbC_10010): Cytochrome o ubiquinol oxidase subunit III [K02299]
- cyoD (EbC_10000): Cytochrome o ubiquinol oxidase protein CyoD (Ubiquinol oxidase chain D) [K02300]
- nagB (EbC_12700): Glucosamine-6-phosphate deaminase [K02564; EC 3.5.99.6]
- waaC (EbC_00760): Heptosyltransferase I WaaC [K02841; EC 2.4.99.23]
- EbC_00770: Lipopolysaccharide heptosyltransferase [K02843; EC 2.4.99.24]
- EbC_00680: Putative lipopolysaccharide glycosyltransferase [K02844; EC 2.4.1.-]
- waaL (EbC_00740): Lipid A core, surface polymer ligase WaaL [K02847; EC 2.4.99.26]
- waaL (EbC_pEb10200130): Lipid A core, surface polymer ligase WaaL [K02847; EC 2.4.99.26]
- waaQ (EbC_00690): Putative heptosyl III transferase WaaQ [K02849; EC 2.4.99.25]
- ftsI (EbC_07140): Peptidoglycan synthetase [K03587; EC 3.4.16.4]
- EbC_36010: Peptidoglycan synthetase [K03587; EC 3.4.16.4]
- mtgA (EbC_40430): Monofunctional biosynthetic peptidoglycan transglycosylase [K03814; EC 2.4.99.28]
- ndh (EbC_16700): NADH dehydrogenase [K03885; EC 1.6.5.9]
- mrcB (EbC_07920): Penicillin-binding protein 1B [K05365; EC 2.4.99.28, 3.4.16.4]
- mrcA (EbC_41960): Penicillin-binding protein 1A (PBP-1a) [K05366; EC 2.4.99.28, 3.4.16.4]
- pbpC (EbC_33810): penicillin-binding protein 1C [K05367; EC 2.4.99.28]
- mrdA (EbC_12480): Penicillin-binding protein 2 [K05515; EC 3.4.16.4]
- mrdA (EbC_37590): penicillin-binding protein 2 [K05515; EC 3.4.16.4]
- dacA (EbC_12450): Penicillin-binding protein 5 [K07258; EC 3.4.16.4]
- dacC (EbC_14560): D-alanyl-D-alanine carboxypeptidase [K07258; EC 3.4.16.4]
- dacD (EbC_28910): Penicillin-binding protein 6B (D-alanyl-D-alanine carboxypeptidase) [K07258; EC 3.4.16.4]
- EbC_40130: Penicillin-binding protein 4 [K07259; EC 3.4.16.4, 3.4.21.-]
- EbC_39920: Sterol-binding domain protein [K24843]
- EbC_37160: ceramide reductase [K28561; EC 1.-.-.-]

The pathway described above: Metabolic pathways - Erwinia billingiae
KEGG pathway ebi01100

Modules complete in this genome
- Valine/isoleucine biosynthesis, pyruvate => valine / 2-oxobutanoate => isoleucine (M00019)
- Serine biosynthesis, glycerate-3P => serine (M00020)
- Cysteine biosynthesis, serine => cysteine (M00021)
- Shikimate pathway, phosphoenolpyruvate + erythrose-4P => chorismate (M00022)
- Tryptophan biosynthesis, chorismate => tryptophan (M00023)
- Phenylalanine biosynthesis, chorismate => phenylpyruvate => phenylalanine (M00024)
- Tyrosine biosynthesis, chorismate => HPP => tyrosine (M00025)
- Riboflavin biosynthesis, plants and bacteria, GTP => riboflavin/FMN/FAD (M00125)
- Tetrahydrofolate biosynthesis, GTP => THF (M00126)
- Fumarate reductase, prokaryotes (M00150)
- C10-C20 isoprenoid biosynthesis, bacteria (M00364)
- Histidine biosynthesis, PRPP => histidine (M00026)
- Ornithine biosynthesis, glutamate => ornithine (M00028)
- De novo purine biosynthesis, PRPP + glutamine => IMP (M00048)
- Adenine ribonucleotide biosynthesis, IMP => ADP,ATP (M00049)
- Guanine ribonucleotide biosynthesis, IMP => GDP,GTP (M00050)
- De novo pyrimidine biosynthesis, glutamine (+ PRPP) => UMP (M00051)
- Pyrimidine ribonucleotide biosynthesis, UMP => UDP/UTP,CDP/CTP (M00052)
- Polyamine biosynthesis, arginine => ornithine => putrescine (M00134)
- Deoxyribonucleotide biosynthesis, ADP/GDP/CDP/UDP => dATP/dGTP/dCTP/dUTP (M00053)
- Methionine salvage pathway (M00034)
- beta-Oxidation, acyl-CoA synthesis (M00086)
- Polyamine biosynthesis, arginine => agmatine => putrescine => spermidine (M00133)
- KDO2-lipid A biosynthesis, Raetz pathway, LpxL-LpxM type (M00060)
- Glucuronate degradation, glucuronate => pyruvate + glyceraldehyde-3P (M00061)
- CMP-KDO biosynthesis, ribulose-5P => CMP-KDO (M00063)
- ADP-LDmanHep biosynthesis, sedoheptulose-7P => ADP-LDmanHep (M00064)
- Histidine degradation, histidine => N-formiminoglutamate => glutamate (M00045)
- NADH:quinone oxidoreductase, prokaryotes (M00144)
- Succinate dehydrogenase, prokaryotes (M00149)
- Citrate cycle, first carbon oxidation, oxaloacetate => 2-oxoglutarate (M00010)
- Citrate cycle, second carbon oxidation, 2-oxoglutarate => oxaloacetate (M00011)
- Glyoxylate cycle (M00012)
- Glycolysis, core module involving three-carbon compounds (M00002)
- Gluconeogenesis, oxaloacetate => fructose-6P (M00003)
- Pentose phosphate pathway (Pentose phosphate cycle) (M00004)
- PRPP biosynthesis, ribose-5P => PRPP (M00005)
- Pentose phosphate pathway, oxidative phase, glucose-6P => ribulose-5P (M00006)
- Glycolysis (Embden-Meyerhof pathway), glucose => pyruvate (M00001)
- NAD biosynthesis, aspartate => quinolinate => NAD (M00115)
- Menaquinone biosynthesis, chorismate (+ polyprenyl-PP) => menaquinol (M00116)
- Ubiquinone biosynthesis, prokaryotes, chorismate (+ polyprenyl-PP) => ubiquinol (M00117)
- Glutathione biosynthesis, glutamate => glutathione (M00118)
- Pantothenate biosynthesis, valine/L-aspartate => pantothenate (M00119)
- Pentose phosphate pathway, non-oxidative phase, fructose-6P => ribose-5P (M00007)
- Entner-Doudoroff pathway, glucose-6P => glyceraldehyde-3P + pyruvate (M00008)
- Citrate cycle (TCA cycle, Krebs cycle) (M00009)
- Proline biosynthesis, glutamate => proline (M00015)
- Lysine biosynthesis, succinyl-DAP pathway, aspartate => lysine (M00016)
- Methionine biosynthesis, aspartate => homoserine => methionine (M00017)
- Threonine biosynthesis, aspartate => homoserine => threonine (M00018)
- Coenzyme A biosynthesis, pantothenate => CoA (M00120)
- Heme biosynthesis, plants and bacteria, glutamate => heme (M00121)
- Biotin biosynthesis, pimeloyl-ACP/CoA => biotin (M00123)
- Pyridoxal phosphate biosynthesis, erythrose-4P => pyridoxal-P (M00124)
- C5 isoprenoid biosynthesis, non-mevalonate pathway (M00096)
- Assimilatory sulfate reduction, sulfate => H2S (M00176)
- UDP-Glc biosynthesis, Glc => UDP-Glc (M00549)
- Galactonate degradation, De Ley-Doudoroff pathway, galactonate => glycerate-3P (M00552)
- Betaine biosynthesis, choline => betaine (M00555)
- Glycine cleavage system (M00621)
- Galactose degradation, Leloir pathway, galactose => alpha-D-glucose-1P (M00632)
- Und-P-alpha-L-Ara4N biosynthesis, UDP-Glc => UDP-L-Ara4FN => Und-P-alpha-L-Ara4N (M00761)
- Cytochrome o ubiquinol oxidase (M00417)
- UDP-Gal biosynthesis, Gal => UDP-Gal (M00554)
- Dissimilatory nitrate reduction, nitrate => ammonia (M00530)
- Trehalose biosynthesis, D-glucose-1P => trehalose (M00565)
- Isoleucine biosynthesis, threonine => 2-oxobutanoate => isoleucine (M00570)
- Galacturonate degradation, bacteria, galacturonate => pyruvate + glyceraldehyde-3P (M00631)
- F-type ATPase, prokaryotes and chloroplasts (M00157)
- Phosphate acetyltransferase-acetate kinase pathway, acetyl-CoA => acetate (M00579)
- Leucine biosynthesis, 2-oxoisovalerate => 2-oxoisocaproate (M00432)
- Fatty acid biosynthesis, initiation (M00082)
- Fatty acid biosynthesis, elongation (M00083)
- CAM (Crassulacean acid metabolism), dark (M00168)
- Pyruvate oxidation, pyruvate => acetyl-CoA (M00307)
- beta-Oxidation (M00087)
- Phosphatidylethanolamine (PE) biosynthesis, PA => PS => PE (M00093)
- Arginine biosynthesis, ornithine => arginine (M00844)
- Siroheme biosynthesis, glutamyl-tRNA => siroheme (M00846)
- Glycogen degradation, glycogen => glucose-6P (M00855)
- dTDP-L-Rha biosynthesis, Glc-1P => dTDP-L-Rha (M00793)
- Glycogen biosynthesis, glucose-1P => glycogen/starch (M00854)
- Arginine succinyltransferase pathway, arginine => glutamate (M00879)
- Lipoic acid biosynthesis, plants and bacteria, octanoyl-ACP => dihydrolipoyl-E2/H (M00881)
- Molybdenum cofactor biosynthesis, GTP => molybdenum cofactor (M00880)
- Pyrimidine deoxyribonucleotide biosynthesis, UDP => dTTP (M00938)
- Pyrimidine degradation, uracil => 3-hydroxypropanoate (M00939)
- Proline degradation, proline => glutamate (M00970)
- Guanine ribonucleotide degradation, GMP => Urate (M00959)
- UDP-GlcNAc biosynthesis, prokaryotes, Fru-6P => UDP-GlcNAc (M00909)
- Adenine ribonucleotide degradation, AMP => Urate (M00958)
- Thiamine salvage pathway, HMP/HET => TMP (M00899)
- Ubiquinone biosynthesis, O2-independent, prokaryotes, chorismate (+ polyprenyl-PP) => ubiquinol (M00989)
- UDP-MurNAc biosynthesis, Fru-6P => UDP-MurNAc (M00995)
- PreQ1 biosynthesis, GTP => 7-Aminomethyl-7-deazaguanine (M00988)
- UDP-GlcA/GalA biosynthesis, UDP-Glc => UDP-GlcA => UDP-GalA (M00999)
- UDP-ManNAcA biosynthesis, UDP-GlcNAc => UDP-ManNAcA (M01014)
- dTDP-D-Fuc4NAc biosynthesis, Glc-1P => dTDP-D-Fuc4NAc (M01025)
